# Metabolic pathways - Ornithorhynchus anatinus (platypus) (part 5 of 15)
KEGG pathway oaa01100
Organism: Ornithorhynchus anatinus (platypus) (Eukaryotes > Animals > Mammals > Monotremata)
Projected from a reference pathway through KEGG orthologs, so not all of it need apply to this organism.

[Keratan sulfate degradation (module M00079, complete in this genome)]
* Alternative to steps 4-5: (Gal)1 (GlcNAc)2 (S)2 <=> (Gal)1 (GlcNAc)1 (S)1. G13073 + H2O <=> G01391 + N-Acetyl-D-glucosamine 6-sulfate (R07810, EC 3.2.1.52). Catalysed by hexosaminidase: HEXB, HEXA.

[Molybdenum cofactor biosynthesis, GTP => molybdenum cofactor (module M00880, complete in this genome)]
1) GTP <=> (8S)-3',8-Cyclo-7,8-dihydroguanosine 5'-triphosphate. GTP + S-Adenosyl-L-methionine + Reduced acceptor <=> (8S)-3',8-Cyclo-7,8-dihydroguanosine 5'-triphosphate + 5'-Deoxyadenosine + L-Methionine + Acceptor (R09394, EC 4.1.99.22). Catalysed by GTP 3',8-cyclase: MOCS1 (100075319).
2) (8S)-3',8-Cyclo-7,8-dihydroguanosine 5'-triphosphate <=> Precursor Z. (8S)-3',8-Cyclo-7,8-dihydroguanosine 5'-triphosphate + H2O <=> Precursor Z + Diphosphate (R11372, EC 4.6.1.17). Catalysed by GTP 3',8-cyclase / cyclic pyranopterin monophosphate synthase: MOCS1.
3) Precursor Z <=> Molybdopterin. Precursor Z + 2 Thiocarboxy-[sulfur-carrier protein] <=> Molybdopterin + 2 Sulfur-carrier protein (R09395, EC 2.8.1.12). Catalysed by molybdopterin synthase catalytic subunit: MOCS2 (100076232), 100076267.
4) Molybdopterin <=> Adenylated molybdopterin. ATP + Molybdopterin <=> Diphosphate + Adenylated molybdopterin (R09726, EC 2.7.7.75). Catalysed by gephyrin: GPHN (100074597).
5) Adenylated molybdopterin <=> Molybdoenzyme molybdenum cofactor. Adenylated molybdopterin + Molybdate <=> Molybdoenzyme molybdenum cofactor + AMP + H2O (R09735, EC 2.10.1.1). Catalysed by gephyrin: GPHN.

[Guanine ribonucleotide degradation, GMP => Urate (module M00959, complete in this genome)]
1) GMP <=> Guanosine. GMP + H2O <=> Guanosine + Orthophosphate (R01227, EC 3.1.3.5). Catalysed by 5'-nucleotidase: NT5C3A, 100074634, NT5M, NT5C2, NT5E, 100088930, NT5C1A.
2) Guanosine <=> Guanine. Guanosine + Orthophosphate <=> Guanine + alpha-D-Ribose 1-phosphate (R02147, EC 2.4.2.1). Catalysed by purine-nucleoside phosphorylase: PNP; purine-nucleoside/S-methyl-5'-thioadenosine phosphorylase / adenosine deaminase: LACC1.
3) Guanine <=> Xanthine. Guanine + H2O <=> Xanthine + Ammonia (R01676, EC 3.5.4.3). Catalysed by guanine deaminase: GDA (100074075).
4) Xanthine <=> Urate. Reaction R02103 (100073679, 100078272, 100078307, 100078335, 100078370, 100085630, 100681543, 114806406), as in step 7 of module M00958. Alternatively: Reaction R02107 (100073679, 100078272, 100078307, 100078335, 100078370, 100085630, 100681543, 114806406), as in step 7 of module M00958.

[CMP-Neu5Ac/Neu5Gc biosynthesis, animals, UDP-GlcNAc => CMP-Neu5Ac => CMP-Neu5Gc (module M00955, complete in this genome)]
1) UDP-N-acetyl-alpha-D-glucosamine <=> N-Acetyl-D-mannosamine. UDP-N-acetyl-alpha-D-glucosamine + H2O <=> N-Acetyl-D-mannosamine + UDP (R00414, EC 3.2.1.183). Catalysed by bifunctional UDP-N-acetylglucosamine 2-epimerase / N-acetylmannosamine kinase: GNE (100075502).
2) N-Acetyl-D-mannosamine <=> N-Acetyl-D-mannosamine 6-phosphate. ATP + N-Acetyl-D-mannosamine <=> ADP + N-Acetyl-D-mannosamine 6-phosphate (R02705, EC 2.7.1.60). Catalysed by bifunctional UDP-N-acetylglucosamine 2-epimerase / N-acetylmannosamine kinase: GNE.
3) N-Acetyl-D-mannosamine 6-phosphate <=> N-Acetylneuraminate 9-phosphate. N-Acetylneuraminate 9-phosphate + Orthophosphate <=> N-Acetyl-D-mannosamine 6-phosphate + Phosphoenolpyruvate + H2O (R04435, EC 2.5.1.56, 2.5.1.57). Catalysed by sialic acid synthase: NANS (100074951).
4) N-Acetylneuraminate 9-phosphate <=> N-Acetylneuraminate. N-Acetylneuraminate 9-phosphate + H2O <=> N-Acetylneuraminate + Orthophosphate (R01805, EC 3.1.3.29). Catalysed by N-acylneuraminate-9-phosphatase: NANP (100090918).
5) N-Acetylneuraminate <=> CMP-N-acetylneuraminate. CTP + N-Acetylneuraminate <=> Diphosphate + CMP-N-acetylneuraminate (R01117, EC 2.7.7.43). Catalysed by N-acylneuraminate/3-deoxy-D-glycero-D-galacto-nononate cytidylyltransferase: CMAS (100079158).
6) CMP-N-acetylneuraminate <=> CMP-N-glycoloylneuraminate. Reaction R01115. No gene is listed for this step.

[Thyroid hormone biosynthesis, tyrosine => triiodothyronine/thyroxine (module M00043, complete in this genome)]
1) L-Tyrosine <=> 3-Iodo-L-tyrosine. Hydroiodic acid + 3-Iodo-L-tyrosine <=> Iodine + L-Tyrosine (R03539, EC 1.11.1.8). Catalysed by thyroid peroxidase: TPO (100080616).
2) 3-Iodo-L-tyrosine <=> 3,5-Diiodo-L-tyrosine. Hydroiodic acid + 3,5-Diiodo-L-tyrosine <=> 3-Iodo-L-tyrosine + Iodine (R03973, EC 1.11.1.8). Catalysed by thyroid peroxidase: TPO.
3) 3,5-Diiodo-L-tyrosine <=> Triiodothyronine. 3-Iodo-L-tyrosine + 3,5-Diiodo-L-tyrosine + Hydrogen peroxide <=> Triiodothyronine + Dehydroalanine + 2 H2O (R03953, EC 1.11.1.8). Catalysed by thyroid peroxidase: TPO.
4) From the product of step 2: 3,5-Diiodo-L-tyrosine <=> Thyroxine. 2 3,5-Diiodo-L-tyrosine + Hydrogen peroxide <=> Thyroxine + Dehydroalanine + 2 H2O (R03208, EC 1.11.1.8). Catalysed by thyroid peroxidase: TPO.

[Methionine degradation (module M00035, complete in this genome)]
1) L-Methionine <=> S-Adenosyl-L-methionine. Reaction R00177 (MAT1A, MAT2A, MAT2B), as in step 1 of module M00034.
2) S-Adenosyl-L-methionine <=> S-Adenosyl-L-homocysteine. S-Adenosyl-L-methionine + DNA cytosine <=> S-Adenosyl-L-homocysteine + 5-Methylcytosine in DNA (R04858, EC 2.1.1.37). Catalysed by DNA (cytosine-5)-methyltransferase 1: DNMT3A (100077964), DNMT1 (100087896), DNMT3B (100089985), 100090801.
3) S-Adenosyl-L-homocysteine <=> L-Homocysteine. S-Adenosyl-L-homocysteine + H2O <=> Adenosine + L-Homocysteine (R00192, EC 3.13.2.1). Catalysed by adenosylhomocysteinase: AHCYL1 (100073556), AHCYL2 (100078833), AHCY (100089145).
4) L-Serine + L-Homocysteine <=> L-Cystathionine. L-Serine + L-Homocysteine <=> L-Cystathionine + H2O (R01290, EC 4.2.1.22). Catalysed by cystathionine beta-synthase: CBS (100080879).

[Adenine ribonucleotide biosynthesis, IMP => ADP,ATP (module M00049, complete in this genome)]
1) IMP <=> N6-(1,2-Dicarboxyethyl)-AMP. GTP + IMP + L-Aspartate <=> GDP + Orthophosphate + N6-(1,2-Dicarboxyethyl)-AMP (R01135, EC 6.3.4.4). Catalysed by adenylosuccinate synthase: ADSS2 (100083096), ADSS1 (100091143).
2) N6-(1,2-Dicarboxyethyl)-AMP <=> AMP. N6-(1,2-Dicarboxyethyl)-AMP <=> Fumarate + AMP (R01083, EC 4.3.2.2). Catalysed by adenylosuccinate lyase: ADSL.
3) AMP => ADP. ATP + AMP <=> 2 ADP (R00127, EC 2.7.4.3). Catalysed by adenylate kinase: AK7 (100074493), AK2 (100077418), AK5 (100078080), 100080002, AK8 (100080582), AK1 (100081730), 100088893, 100092015, AK4 (100093091); adenylate kinase: AK6 (100081603); adenylate/nucleoside-diphosphate kinase: AK9. Alternatively: Nucleoside triphosphate + AMP <=> NDP + ADP (R00333, EC 2.7.4.10). Catalysed by nucleoside-triphosphate--adenylate kinase: AK3 (100073575).
4) ADP <=> ATP. ATP + NDP <=> ADP + Nucleoside triphosphate (R00331, EC 2.7.4.6). Catalysed by nucleoside-diphosphate kinase: NME7, NME5, NME1, NME2, NME3, NME4, NME6; adenylate/nucleoside-diphosphate kinase: AK9.

[Inositol phosphate metabolism, PI=> PIP2 => Ins(1,4,5)P3 => Ins(1,3,4,5)P4 (module M00130, complete in this genome)]
1) 1-Phosphatidyl-D-myo-inositol <=> 1-Phosphatidyl-1D-myo-inositol 4-phosphate. ATP + 1-Phosphatidyl-D-myo-inositol <=> ADP + 1-Phosphatidyl-1D-myo-inositol 4-phosphate (R03361, EC 2.7.1.67). Catalysed by phosphatidylinositol 4-kinase A: 100076005, PI4KB (100681525), PI4KA (103167364); phosphatidylinositol 4-kinase type 2: PI4K2B (100083196), PI4K2A (100091746).
2) 1-Phosphatidyl-1D-myo-inositol 4-phosphate <=> 1-Phosphatidyl-D-myo-inositol 4,5-bisphosphate. ATP + 1-Phosphatidyl-1D-myo-inositol 4-phosphate <=> ADP + 1-Phosphatidyl-D-myo-inositol 4,5-bisphosphate (R03469, EC 2.7.1.68). Catalysed by 1-phosphatidylinositol-4-phosphate 5-kinase: PIP5K1B (100074263), PIP5K1C (100080469), PIP5K1A (103168955); phosphatidylinositol-4-phosphate 5-kinase-like protein 1: PIP5KL1 (100089287).
3) 1-Phosphatidyl-D-myo-inositol 4,5-bisphosphate <=> D-myo-Inositol 1,4,5-trisphosphate. 1-Phosphatidyl-D-myo-inositol 4,5-bisphosphate + H2O <=> D-myo-Inositol 1,4,5-trisphosphate + 1,2-Diacyl-sn-glycerol (R03435, EC 3.1.4.11). Catalysed by phosphatidylinositol phospholipase C, gamma-1: PLCG1 (100078757); phosphatidylinositol phospholipase C, delta: PLCD1 (100083809), PLCD4 (103168316), PLCD3 (103169159); phosphatidylinositol phospholipase C, beta: PLCB1 (100078508), PLCB3 (100081349), PLCB4 (100084272), PLCB2 (100086536); phosphatidylinositol phospholipase C, gamma-2: PLCG2 (100076776); phosphatidylinositol phospholipase C, epsilon: PLCE1 (103169567); phosphatidylinositol phospholipase C, zeta: PLCZ1 (103167538); phosphatidylinositol phospholipase C, eta: PLCH1 (100075209), PLCH2 (100682216).
4) D-myo-Inositol 1,4,5-trisphosphate <=> 1D-myo-Inositol 1,3,4,5-tetrakisphosphate. ATP + D-myo-Inositol 1,4,5-trisphosphate <=> ADP + 1D-myo-Inositol 1,3,4,5-tetrakisphosphate (R03433, EC 2.7.1.127). Catalysed by 1D-myo-inositol-triphosphate 3-kinase: 100082376, ITPKA (100082453), ITPKC (100086923), ITPKB (100092615).

[Inositol phosphate metabolism, Ins(1,3,4,5)P4 => Ins(1,3,4)P3 => myo-inositol (module M00131, complete in this genome)]
1) 1D-myo-Inositol 1,3,4,5-tetrakisphosphate <=> 1D-myo-Inositol 1,3,4-trisphosphate. 1D-myo-Inositol 1,3,4,5-tetrakisphosphate + H2O <=> 1D-myo-Inositol 1,3,4-trisphosphate + Orthophosphate (R03430, EC 3.1.3.56). Catalysed by inositol polyphosphate 5-phosphatase INPP5A: INPP5J (100075999), INPP5A (100093027); inositol polyphosphate 5-phosphatase INPP5J/K: INPP5J (100075999), INPP5K (100089552).
2) 1D-myo-Inositol 1,3,4-trisphosphate <=> D-myo-Inositol 3,4-bisphosphate. 1D-myo-Inositol 1,3,4-trisphosphate + H2O <=> D-myo-Inositol 3,4-bisphosphate + Orthophosphate (R03427, EC 3.1.3.57). Catalysed by inositol polyphosphate 1-phosphatase: INPP1 (103169187).
3) D-myo-Inositol 3,4-bisphosphate <=> 1D-myo-Inositol 3-phosphate. D-myo-Inositol 3,4-bisphosphate + H2O <=> 1D-myo-Inositol 3-phosphate + Orthophosphate (R04372, EC 3.1.3.66). Catalysed by inositol polyphosphate-4-phosphatase: INPP4B (100082415), INPP4A (114816889).
4) 1D-myo-Inositol 3-phosphate <=> myo-Inositol. 1D-myo-Inositol 3-phosphate + H2O <=> myo-Inositol + Orthophosphate (R01187, EC 3.1.3.25). Catalysed by myo-inositol-1(or 4)-monophosphatase: IMPA2 (100077468), IMPA1 (100091517).

[Glycosaminoglycan biosynthesis, linkage tetrasaccharide (module M00057, complete in this genome)]
1) [Protein]-L-serine <=> (Xyl)1 (Ser)1. UDP-D-xylose + [Protein]-L-serine <=> UDP + G00154 (R05925, EC 2.4.2.26). Catalysed by protein xylosyltransferase: XYLT1 (100087573), XYLT2 (103169376).
2) (Xyl)1 (Ser)1 <=> (Gal)1 (Xyl)1 (Ser)1. UDP-D-galactose + G00154 <=> UDP + G00155 (R05926, EC 2.4.1.133). Catalysed by xylosylprotein 4-beta-galactosyltransferase: B4GALT7 (100088745).
3) (Gal)1 (Xyl)1 (Ser)1 <=> (Gal)2 (Xyl)1 (Ser)1. UDP-D-galactose + G00155 <=> UDP + G00156 (R05927, EC 2.4.1.134). Catalysed by galactosylxylosylprotein 3-beta-galactosyltransferase: B3GALT6 (100074836).
4) (Gal)2 (Xyl)1 (Ser)1 <=> (Gal)2 (GlcA)1 (Xyl)1 (Ser)1. UDP-D-glucuronate + G00156 <=> UDP + G00157 (R05928, EC 2.4.1.135). Catalysed by galactosylgalactosylxylosylprotein 3-beta-glucuronosyltransferase 3: B3GAT3 (100075413).

[Melatonin biosynthesis, animals, tryptophan => serotonin => melatonin (module M00037, complete in this genome)]
1) L-Tryptophan <=> 5-Hydroxy-L-tryptophan. Tetrahydrobiopterin + L-Tryptophan + Oxygen <=> 5-Hydroxy-L-tryptophan + Dihydrobiopterin + H2O (R01814, EC 1.14.16.4). Catalysed by tryptophan 5-monooxygenase: TPH2 (100079349), TPH1 (100090381).
2) 5-Hydroxy-L-tryptophan <=> Serotonin. 5-Hydroxy-L-tryptophan <=> Serotonin + CO2 (R02701, EC 4.1.1.28). Catalysed by aromatic-L-amino-acid/L-tryptophan decarboxylase: DDC.
3) Serotonin <=> N-Acetylserotonin. Acetyl-CoA + Serotonin <=> CoA + N-Acetylserotonin (R02911, EC 2.3.1.87). Catalysed by arylalkylamine N-acetyltransferase: AANAT (100076568).
4) N-Acetylserotonin <=> Melatonin. S-Adenosyl-L-methionine + N-Acetylserotonin <=> S-Adenosyl-L-homocysteine + Melatonin (R03130, EC 2.1.1.4). Catalysed by acetylserotonin O-methyltransferase: ASMT (100073659).

[Histidine degradation, histidine => N-formiminoglutamate => glutamate (module M00045, complete in this genome)]
1) L-Histidine <=> Urocanate. L-Histidine <=> Urocanate + Ammonia (R01168, EC 4.3.1.3). Catalysed by histidine ammonia-lyase: HAL (100073767).
2) Urocanate <=> 4-Imidazolone-5-propanoate. 4-Imidazolone-5-propanoate <=> Urocanate + H2O (R02914, EC 4.2.1.49). Catalysed by urocanate hydratase: UROC1 (100075825).
3) 4-Imidazolone-5-propanoate <=> N-Formimino-L-glutamate. 4-Imidazolone-5-propanoate + H2O <=> N-Formimino-L-glutamate (R02288, EC 3.5.2.7). Catalysed by imidazolonepropionase: AMDHD1 (100078884).
4) N-Formimino-L-glutamate <=> N-Formyl-L-glutamate. Reaction R02286. No gene is listed for this step.
5) N-Formyl-L-glutamate <=> L-Glutamate. Reaction R00525. No gene is listed for this step.
* Alternative to steps 4-5: N-Formimino-L-glutamate <=> L-Glutamate. 5-Formiminotetrahydrofolate + L-Glutamate <=> Tetrahydrofolate + N-Formimino-L-glutamate (R02287, EC 2.1.2.5). Catalysed by glutamate formiminotransferase / formiminotetrahydrofolate cyclodeaminase: FTCD (100083636).

[Glycine cleavage system (module M00621, complete in this genome)]
1) Glycine + Lipoylprotein <=> [Protein]-S8-aminomethyldihydrolipoyllysine + CO2 (R03425, EC 1.4.4.2). Catalysed by glycine cleavage system P protein (glycine dehydrogenase): GLDC (100076326).
2) [Protein]-S8-aminomethyldihydrolipoyllysine + Tetrahydrofolate <=> Dihydrolipoylprotein + 5,10-Methylenetetrahydrofolate + Ammonia (R04125, EC 2.1.2.10). Catalysed by glycine cleavage system T protein (aminomethyltransferase): AMT (100084830).
3) Dihydrolipoylprotein <=> Lipoylprotein. Dihydrolipoylprotein + NAD+ <=> Lipoylprotein + NADH + H+ (R03815, EC 1.8.1.4). Catalysed by dihydrolipoyl dehydrogenase: DLD.
4) From the substrate of step 2: Glycine + Tetrahydrofolate <=> Ammonia + 5,10-Methylenetetrahydrofolate. Glycine + Tetrahydrofolate + NAD+ <=> 5,10-Methylenetetrahydrofolate + Ammonia + CO2 + NADH + H+ (R01221, EC 1.4.1.27). Catalysed by glycine cleavage system P protein (glycine dehydrogenase): GLDC; dihydrolipoyl dehydrogenase: DLD; glycine cleavage system T protein (aminomethyltransferase): AMT; glycine cleavage system H protein: GCSH (100077284).

[Galactose degradation, Leloir pathway, galactose => alpha-D-glucose-1P (module M00632, complete in this genome)]
1) D-Galactose <=> alpha-D-Galactose (R10619, EC 5.1.3.3). Catalysed by aldose 1-epimerase: 100079281, GALM (114812114).
2) alpha-D-Galactose <=> alpha-D-Galactose 1-phosphate. ATP + alpha-D-Galactose <=> ADP + alpha-D-Galactose 1-phosphate (R01092, EC 2.7.1.6). Catalysed by galactokinase: GALK1 (100086168), GALK2 (100092828).
3) alpha-D-Galactose 1-phosphate + UDP-glucose <=> UDP-alpha-D-galactose + D-Glucose 1-phosphate. UDP-glucose + alpha-D-Galactose 1-phosphate <=> D-Glucose 1-phosphate + UDP-alpha-D-galactose (R00955, EC 2.7.7.12). Catalysed by UDPglucose--hexose-1-phosphate uridylyltransferase: GALT (100681014).
4) UDP-alpha-D-galactose <=> UDP-glucose. UDP-glucose <=> UDP-alpha-D-galactose (R00291, EC 5.1.3.2). Catalysed by UDP-glucose 4-epimerase: GALE (114817282).

[Sulfoglycolipids biosynthesis, ceramide/1-alkyl-2-acylglycerol => sulfatide/seminolipid (module M00067, complete in this genome)]
1) N-Acylsphingosine <=> Galactosylceramide. UDP-alpha-D-galactose + N-Acylsphingosine <=> UDP + Galactosylceramide (R01500, EC 2.4.1.47). Catalysed by ceramide galactosyltransferase: UGT8 (100076336).
2) Galactosylceramide <=> Sulfatide. 3'-Phosphoadenylyl sulfate + Galactosylceramide <=> Adenosine 3',5'-bisphosphate + Sulfatide (R04017, EC 2.8.2.11). Catalysed by galactosylceramide sulfotransferase: GAL3ST1 (100088700).
3) New starting compound: 1-Alkyl-2-acylglycerol <=> Galactosyl-1-alkyl-2-acylglycerol. 1-Alkyl-2-acylglycerol + UDP-alpha-D-galactose <=> Galactosyl-1-alkyl-2-acylglycerol + UDP (R10804, EC 2.4.1.47). Catalysed by ceramide galactosyltransferase: UGT8.
4) Galactosyl-1-alkyl-2-acylglycerol <=> Seminolipid. 3'-Phosphoadenylyl sulfate + Galactosyl-1-alkyl-2-acylglycerol <=> Adenosine 3',5'-bisphosphate + Seminolipid (R10805, EC 2.8.2.11). Catalysed by galactosylceramide sulfotransferase: GAL3ST1.

[Dermatan sulfate degradation (module M00076, complete in this genome)]
1) Dermatan sulfate <=> (GalNAc)2 (GlcA)1 (LIdoA)1 (S)3. Reaction R07820. No gene is listed for this step.
2) (GalNAc)2 (GlcA)1 (LIdoA)1 (S)3 <=> (GalNAc)2 (GlcA)1 (LIdoA)1 (S)2. G13041 + H2O <=> G13042 + Sulfate (R07821, EC 3.1.6.13). Catalysed by iduronate 2-sulfatase: IDS.
3) (GalNAc)2 (GlcA)1 (LIdoA)1 (S)2 <=> (GalNAc)2 (GlcA)1 (S)2. G13042 + H2O <=> G12336 + L-Iduronic acid (R07822, EC 3.2.1.76). Catalysed by L-iduronidase: IDUA.
4) (GalNAc)2 (GlcA)1 (S)2 <=> (GalNAc)2 (GlcA)1 (S)1. G12336 + H2O <=> G13043 + Sulfate (R07823, EC 3.1.6.12). Catalysed by arylsulfatase B: ARSB (100088121).
5) (GalNAc)2 (GlcA)1 (S)1 <=> DWA-2. G13043 + H2O <=> DWA-2 + N-Acetylgalactosamine (R07824, EC 3.2.1.35). Catalysed by hyaluronoglucosaminidase: 100076503, HYAL4 (100076538), SPAM1 (100076578), HYAL1 (100078017), HYAL2 (100078126), HYAL3 (100681427).

[Fatty acid biosynthesis, initiation (module M00082, complete in this genome)]
1) Acetyl-CoA <=> Malonyl-CoA. ATP + Acetyl-CoA + HCO3- <=> ADP + Orthophosphate + Malonyl-CoA (R00742, EC 6.4.1.2). Catalysed by acetyl-CoA carboxylase / biotin carboxylase 2: ACACB (100076923); acetyl-CoA carboxylase / biotin carboxylase 1: ACACB (100076923), ACACA (100078541).
2) Malonyl-CoA <=> Malonyl-[acyl-carrier protein]. Malonyl-CoA + Acyl-carrier protein <=> CoA + Malonyl-[acyl-carrier protein] (R01626, EC 2.3.1.39, 2.3.1.85). Catalysed by [acyl-carrier-protein] S-malonyltransferase: MCAT (100079820); fatty acid synthase, animal type: FASN.
3) From the substrate of step 1: Acetyl-CoA <=> Acetyl-[acyl-carrier protein]. Acetyl-CoA + Acyl-carrier protein <=> CoA + Acetyl-[acyl-carrier protein] (R01624, EC 2.3.1.85). Catalysed by fatty acid synthase, animal type: FASN.
4) Acetyl-[acyl-carrier protein] + Malonyl-[acyl-carrier protein] <=> Acetoacetyl-[acp]. Reaction R04355 (FASN, OXSM, 100681048), as in step 1 of module M00083.

[Triacylglycerol biosynthesis (module M00089, complete in this genome)]
1) sn-Glycerol 3-phosphate <=> 1-Acyl-sn-glycerol 3-phosphate. sn-Glycerol 3-phosphate + Acyl-CoA <=> 1-Acyl-sn-glycerol 3-phosphate + CoA (R00851, EC 2.3.1.15). Catalysed by glycerol-3-phosphate O-acyltransferase 1/2: GPAM (100080547), GPAT2 (100089778); glycerol-3-phosphate O-acyltransferase 3/4: GPAT3 (100082289), GPAT4 (100089049).
2) 1-Acyl-sn-glycerol 3-phosphate <=> Phosphatidate. Phosphatidate + CoA <=> 1-Acyl-sn-glycerol 3-phosphate + Acyl-CoA (R02241, EC 2.3.1.51). Catalysed by lysophosphatidate acyltransferase: AGPAT2 (100081509), AGPAT1 (100089235); lysocardiolipin and lysophospholipid acyltransferase: LCLAT1 (100079134); lysophospholipid acyltransferase 1/2: MBOAT1 (100078001), MBOAT2 (100079499); lysophosphatidic acid acyltransferase / lysophosphatidylinositol acyltransferase: AGPAT3 (100081323), AGPAT4 (100092678); lysophosphatidiate acyltransferase: AGPAT5 (100075037).
3) Phosphatidate <=> 1,2-Diacyl-sn-glycerol. Phosphatidate + H2O <=> 1,2-Diacyl-sn-glycerol + Orthophosphate (R02239, EC 3.1.3.4). Catalysed by phospholipid phosphatase: 100083232, PLPP1 (100084258), PLPP2 (100087743), 100090109, PLPP3 (114805419); phosphatidate phosphatase LPIN: LPIN1 (100073354), LPIN2 (100077278), LPIN3 (100078592).
4) 1,2-Diacyl-sn-glycerol <=> Triacylglycerol. Triacylglycerol + CoA <=> 1,2-Diacyl-sn-glycerol + Acyl-CoA (R02251, EC 2.3.1.20). Catalysed by diacylglycerol O-acyltransferase 1: DGAT1 (103166832); diacylglycerol O-acyltransferase 2: DGAT2 (100088895); 2-acylglycerol O-acyltransferase 3: MOGAT3 (100089507).

[Lipoic acid biosynthesis, plants and bacteria, octanoyl-ACP => dihydrolipoyl-E2/H (module M00881, complete in this genome)]
1) Octanoyl-[acp] <=> [Lipoyl-carrier protein E2]-N6-octanoyl-L-lysine. Octanoyl-[acp] + Lipoyl-carrier protein E2 <=> [Lipoyl-carrier protein E2]-N6-octanoyl-L-lysine + Acyl-carrier protein (R12427, EC 2.3.1.181). Catalysed by lipoyl(octanoyl) transferase: LIPT2 (100086028); lipoyltransferase 1: LIPT1 (114817043).
2) [Lipoyl-carrier protein E2]-N6-octanoyl-L-lysine <=> Enzyme N6-(dihydrolipoyl)lysine. [Lipoyl-carrier protein E2]-N6-octanoyl-L-lysine + [Fe-S] cluster scaffold protein carrying a [4Fe-4S]2+ cluster + 2 S-Adenosyl-L-methionine + 2 Reduced [2Fe-2S] ferredoxin + 8 H+ <=> Enzyme N6-(dihydrolipoyl)lysine + [Fe-S] cluster scaffold protein + 2 Hydrogen sulfide + 4 Fe2+ + 2 L-Methionine + 2 5'-Deoxyadenosine + 2 Oxidized [2Fe-2S] ferredoxin (R12423, EC 2.8.1.8). Catalysed by lipoyl synthase: LIAS (100081998).
3) From the substrate of step 1: Octanoyl-[acp] <=> [Glycine cleavage system H]-N6-octanoyl-L-lysine. Octanoyl-[acp] + Glycine cleavage system H <=> [Glycine cleavage system H]-N6-octanoyl-L-lysine + Acyl-carrier protein (R12428, EC 2.3.1.181). Catalysed by lipoyl(octanoyl) transferase: LIPT2.
4) [Glycine cleavage system H]-N6-octanoyl-L-lysine <=> Dihydrolipoylprotein. [Glycine cleavage system H]-N6-octanoyl-L-lysine + [Fe-S] cluster scaffold protein carrying a [4Fe-4S]2+ cluster + 2 S-Adenosyl-L-methionine + 2 Reduced [2Fe-2S] ferredoxin + 8 H+ <=> Dihydrolipoylprotein + [Fe-S] cluster scaffold protein + 2 Hydrogen sulfide + 4 Fe2+ + 2 L-Methionine + 2 5'-Deoxyadenosine + 2 Oxidized [2Fe-2S] ferredoxin (R12424, EC 2.8.1.8). Catalysed by lipoyl synthase: LIAS.

[UDP-GlcNAc biosynthesis, eukaryotes, Fru-6P => UDP-GlcNAc (module M00892, complete in this genome)]
1) D-Fructose 6-phosphate <=> D-Glucosamine 6-phosphate. L-Glutamine + D-Fructose 6-phosphate <=> L-Glutamate + D-Glucosamine 6-phosphate (R00768, EC 2.6.1.16). Catalysed by glutamine---fructose-6-phosphate transaminase (isomerizing): GFPT1 (100073443), GFPT2 (100073861).
2) D-Glucosamine 6-phosphate <=> N-Acetyl-D-glucosamine 6-phosphate. Acetyl-CoA + D-Glucosamine 6-phosphate <=> CoA + N-Acetyl-D-glucosamine 6-phosphate (R02058, EC 2.3.1.4). Catalysed by glucosamine-phosphate N-acetyltransferase: GNPNAT1 (100085130).
3) N-Acetyl-D-glucosamine 6-phosphate <=> N-Acetyl-alpha-D-glucosamine 1-phosphate (R08193, EC 5.4.2.3). Catalysed by phosphoacetylglucosamine mutase: PGM3 (100082112).
4) N-Acetyl-alpha-D-glucosamine 1-phosphate <=> UDP-N-acetyl-alpha-D-glucosamine. UTP + N-Acetyl-alpha-D-glucosamine 1-phosphate <=> Diphosphate + UDP-N-acetyl-alpha-D-glucosamine (R00416, EC 2.7.7.23). Catalysed by UDP-N-acetylglucosamine/UDP-N-acetylgalactosamine diphosphorylase: 100078618, UAP1L1 (100080627), UAP1 (103165295).

[Proline metabolism (module M00972, complete in this genome)]
1) L-Ornithine <=> L-Glutamate 5-semialdehyde. L-Ornithine + 2-Oxoglutarate <=> L-Glutamate 5-semialdehyde + L-Glutamate (R00667, EC 2.6.1.13). Catalysed by ornithine--oxo-acid transaminase: 100085298, OAT (100085429).
2) L-Glutamate 5-semialdehyde <=> (S)-1-Pyrroline-5-carboxylate. L-Glutamate 5-semialdehyde <=> (S)-1-Pyrroline-5-carboxylate + H2O (R03314). Non-enzymatic.
3) (S)-1-Pyrroline-5-carboxylate <=> L-Proline. L-Proline + NAD+ <=> (S)-1-Pyrroline-5-carboxylate + NADH + H+ (R01248, EC 1.5.1.2). Catalysed by pyrroline-5-carboxylate reductase: PYCR1 (100079115), PYCR3 (100089440). Alternatively: L-Proline + NADP+ <=> (S)-1-Pyrroline-5-carboxylate + NADPH + H+ (R01251, EC 1.5.1.2). Catalysed by pyrroline-5-carboxylate reductase: PYCR1, PYCR3.
4) L-Proline <=> (S)-1-Pyrroline-5-carboxylate. L-Proline + Quinone <=> (S)-1-Pyrroline-5-carboxylate + Hydroquinone (R01253, EC 1.5.5.2). Catalysed by proline dehydrogenase: PRODH (100090277).

[GPI-anchor remodeling (module M00983, complete in this genome)]
1) C22970 <=> C22971. C22970 + H2O <=> C22971 + Hexadecanoic acid (R13398, EC 3.-.-.-). Catalysed by GPI inositol-deacylase: PGAP1 (114813299).
2) C22971 <=> C22963. C22971 + H2O <=> C22963 + Ethanolamine phosphate (R13399, EC 3.1.-.-). Catalysed by ethanolamine phosphate phosphodiesterase: MPPE1 (100077557).
3) C22963 <=> C22964. C22963 + H2O <=> C22964 + Unsaturated fatty acid (R13394, EC 3.1.1.-). Catalysed by post-GPI attachment to proteins factor 3: PGAP3 (100079624).
4) C22964 <=> C22965. C22964 + Stearoyl-CoA <=> C22965 + CoA (R13396, EC 2.3.1.-). Catalysed by post-GPI attachment to proteins factor 2: PGAP2 (100081875).

[Serine biosynthesis, glycerate-3P => serine (module M00020, complete in this genome)]
1) 3-Phospho-D-glycerate <=> 3-Phosphonooxypyruvate. 3-Phospho-D-glycerate + NAD+ <=> 3-Phosphonooxypyruvate + NADH + H+ (R01513, EC 1.1.1.95). Catalysed by D-3-phosphoglycerate dehydrogenase / 2-oxoglutarate reductase: PHGDH (100092875).
2) 3-Phosphonooxypyruvate <=> O-Phospho-L-serine. O-Phospho-L-serine + 2-Oxoglutarate <=> 3-Phosphonooxypyruvate + L-Glutamate (R04173, EC 2.6.1.52). Catalysed by phosphoserine aminotransferase: PSAT1 (100084414).
3) O-Phospho-L-serine <=> L-Serine. O-Phospho-L-serine + H2O <=> L-Serine + Orthophosphate (R00582, EC 3.1.3.3). Catalysed by phosphoserine phosphatase: PSPH (100091306).

[GABA (gamma-Aminobutyrate) shunt (module M00027, complete in this genome)]
1) L-Glutamate <=> 4-Aminobutanoate. L-Glutamate <=> 4-Aminobutanoate + CO2 (R00261, EC 4.1.1.15). Catalysed by glutamate decarboxylase: GAD2 (100075098), 100075200, GAD1 (100077642).
2) 4-Aminobutanoate <=> Succinate semialdehyde. 4-Aminobutanoate + 2-Oxoglutarate <=> Succinate semialdehyde + L-Glutamate (R01648, EC 2.6.1.19). Catalysed by 4-aminobutyrate aminotransferase / (S)-3-amino-2-methylpropionate transaminase: ABAT (100075373).
3) Succinate semialdehyde <=> Succinate. Succinate semialdehyde + NAD+ + H2O <=> Succinate + NADH + H+ (R00713, EC 1.2.1.24). Catalysed by succinate-semialdehyde dehydrogenase: ALDH5A1 (114807396).

[C10-C20 isoprenoid biosynthesis, non-plant eukaryotes (module M00367, complete in this genome)]
1) Dimethylallyl diphosphate + Isopentenyl diphosphate <=> Geranyl diphosphate. Dimethylallyl diphosphate + Isopentenyl diphosphate <=> Diphosphate + Geranyl diphosphate (R01658, EC 2.5.1.1). Catalysed by farnesyl diphosphate synthase: FDPS (114808132); geranylgeranyl diphosphate synthase, type III: GGPS1 (100081573).
2) Geranyl diphosphate + Isopentenyl diphosphate <=> trans,trans-Farnesyl diphosphate. Geranyl diphosphate + Isopentenyl diphosphate <=> Diphosphate + trans,trans-Farnesyl diphosphate (R02003, EC 2.5.1.10). Catalysed by farnesyl diphosphate synthase: FDPS; geranylgeranyl diphosphate synthase, type III: GGPS1.
3) trans,trans-Farnesyl diphosphate + Isopentenyl diphosphate <=> Geranylgeranyl diphosphate. trans,trans-Farnesyl diphosphate + Isopentenyl diphosphate <=> Diphosphate + Geranylgeranyl diphosphate (R02061, EC 2.5.1.29). Catalysed by geranylgeranyl diphosphate synthase, type III: GGPS1.

[Inositol phosphate metabolism, Ins(1,3,4)P3 => phytate (module M00132, complete in this genome)]
1) 1D-myo-Inositol 1,3,4-trisphosphate <=> 1D-myo-Inositol 1,3,4,6-tetrakisphosphate. ATP + 1D-myo-Inositol 1,3,4-trisphosphate <=> ADP + 1D-myo-Inositol 1,3,4,6-tetrakisphosphate (R03429, EC 2.7.1.159). Catalysed by inositol-1,3,4-trisphosphate 5/6-kinase / inositol-tetrakisphosphate 1-kinase: ITPK1 (100079832).
2) 1D-myo-Inositol 1,3,4,6-tetrakisphosphate <=> 1D-myo-Inositol 1,3,4,5,6-pentakisphosphate. ATP + 1D-myo-Inositol 1,3,4,6-tetrakisphosphate <=> ADP + 1D-myo-Inositol 1,3,4,5,6-pentakisphosphate (R03478, EC 2.7.1.140). Catalysed by inositol-polyphosphate multikinase: IPMK (100076322).
3) 1D-myo-Inositol 1,3,4,5,6-pentakisphosphate <=> Phytic acid. Phytic acid + ADP <=> 1D-myo-Inositol 1,3,4,5,6-pentakisphosphate + ATP (R05202, EC 2.7.1.158). Catalysed by inositol-pentakisphosphate 2-kinase: IPPK (100090496).

[Glycosaminoglycan biosynthesis, chondroitin sulfate backbone (module M00058, complete in this genome)]
1) (Gal)2 (GlcA)1 (Xyl)1 (Ser)1 <=> (Gal)2 (GalNAc)1 (GlcA)1 (Xyl)1 (Ser)1. UDP-N-acetyl-D-galactosamine + G00157 <=> UDP + G00158 (R05929, EC 2.4.1.174). Catalysed by chondroitin sulfate N-acetylgalactosaminyltransferase 1/2: CSGALNACT2 (100076249), CSGALNACT1 (100078026).
2) (Gal)2 (GalNAc)1 (GlcA)1 (Xyl)1 (Ser)1 <=> (Gal)2 (GalNAc)1 (GlcA)2 (Xyl)1 (Ser)1. UDP-D-glucuronate + G00158 <=> UDP + G00159 (R05931, EC 2.4.1.226). Catalysed by chondroitin polymerizing factor: 114811203, CHPF (114811209); chondroitin polymerizing factor 2: CHPF2 (100082626); chondroitin sulfate synthase: 100680815, CHSY1 (103170669).
3) (Gal)2 (GalNAc)1 (GlcA)2 (Xyl)1 (Ser)1 <=> (Gal)2 (GalNAc)2 (GlcA)2 (Xyl)1 (Ser)1. UDP-N-acetyl-D-galactosamine + G00159 <=> UDP + G00160 (R05932, EC 2.4.1.175). Catalysed by chondroitin polymerizing factor: 114811203, CHPF; chondroitin sulfate synthase: 100680815, CHSY1.

[Glycosaminoglycan biosynthesis, heparan sulfate backbone (module M00059, complete in this genome)]
1) (Gal)2 (GlcA)1 (Xyl)1 (Ser)1 <=> (Gal)2 (GlcA)1 (GlcNAc)1 (Xyl)1 (Ser)1. UDP-N-acetyl-D-glucosamine + G00157 <=> UDP + G00162 (R05930, EC 2.4.1.223). Catalysed by alpha-1,4-N-acetylglucosaminyltransferase EXTL2: EXTL2 (100091427); alpha-1,4-N-acetylglucosaminyltransferase EXTL3: 100074116, EXTL3 (100087229).
2) (Gal)2 (GlcA)1 (GlcNAc)1 (Xyl)1 (Ser)1 <=> (Gal)2 (GlcA)2 (GlcNAc)1 (Xyl)1 (Ser)1. UDP-D-glucuronate + G00162 <=> UDP + G00163 (R05935, EC 2.4.1.225). Catalysed by glucuronyl/N-acetylglucosaminyl transferase EXT1: EXT1 (100078206), 100093607; glucuronyl/N-acetylglucosaminyl transferase EXT2: EXT2 (100079286), 100079547.
